kegg_model (ArnaudBelcour/kegg2bipartitegraph): GPI-anchor remodeling
Organism: an organism or community that the file does not name
4 reactions and 4 genes.

1. R13398
   C22970 + H2O → C22971 + Hexadecanoic acid  (cytosol)
   Genes: K05294

2. R13399
   C22971 + H2O → C22963 + Ethanolamine phosphate  (cytosol)
   Genes: K23362

3. R13394
   C22963 + H2O → C22964 + Unsaturated fatty acid  (cytosol)
   Genes: K23553

4. R13396
   C22964 + Stearoyl-CoA → C22965 + CoA  (cytosol)
   Genes: K23552

Genes: K23362, K05294, K23553, K23552